AGORA2 Acinetobacter baumannii NIPH 527: Aminosugar metabolism
Organism: Acinetobacter baumannii NIPH 527
7 reactions and 7 genes.

1. Glutamine-Fructose-6-Phosphate Transaminase, EC 2.6.1.16
   D-Fructose 6-phosphate + L-glutamine → D-Glucosamine 6-phosphate + L-glutamate  (cytosol)
   Genes: 1217635.3.87.peg

2. UDP-N-Acetylglucosamine Diphosphorylase, EC 2.7.7.23
   N-Acetyl-D-glucosamine 1-phosphate + H+ + UTP → Diphosphate + UDP-N-acetyl-alpha-D-glucosamine(2-)  (cytosol)
   Genes: 1217635.3.88_5_4.peg

3. UDP-N-acetylglucosamine 2-epimerase, EC 5.1.3.14
   UDP-N-acetyl-alpha-D-glucosamine(2-) ⇌ UDP-N-acetyl-D-mannosamine  (cytosol)
   Genes: F921_RS10770

4. UDP-N-acetyl-D-glucosamine 2-epimerase (Hydrolysis), EC 3.2.1.183, 5.1.3.14, 5.1.3.7
   H2O + UDP-N-acetyl-alpha-D-glucosamine(2-) ⇌ N-acetyl-D-mannosamine + H+ + UDP  (cytosol)
   Genes: F921_RS10770

5. UDP-N-Acetylglucosamine 4-Epimerase, EC 5.1.3.7
   UDP-N-acetyl-alpha-D-glucosamine(2-) ⇌ UDP-N-acetyl-D-galactosamine(2-)  (cytosol)
   Genes: F921_RS23840 or F921_RS13860

6. UDP-N-acetylglucosamine acyltransferase, EC 2.3.1.129
   (R)-3-Hydroxytetradecanoyl-[acyl-carrier protein] + UDP-N-acetyl-alpha-D-glucosamine(2-) ⇌ acyl carrier protein + UDP-3-O-(3-hydroxytetradecanoyl)-N-acetylglucosamine  (cytosol)
   Genes: F921_RS13980

7. UDP-N-acetylglucosamine 1-carboxyvinyltransferase (EC 2.5.1.7)
   Phosphoenolpyruvate + UDP-N-acetyl-alpha-D-glucosamine(2-) ⇌ phosphate + UDP-N-acetyl-3-O-(1-carboxyvinyl)-D-glucosamine  (cytosol)
   Genes: F921_RS20965

Genes: 1217635.3.87.peg, F921_RS10770, F921_RS23840, F921_RS13860, F921_RS13980, F921_RS20965, 1217635.3.88_5_4.peg